Path2Models BMID000000141776: Sphingolipid metabolism
Organism: Erwinia billingiae (strain Eb661)
2 reactions and 1 gene.
The model assigns no subsystems; reactions are grouped by the KEGG pathway of their KEGG reaction, so a group may be only a fragment of its pathway. Arrows are two-way because the pipeline did not curate directions.

1. UDP-galactose:beta-D-glucosyl-(1<->1)-ceramide beta-1,4-galactosyltransferase, EC 2.4.1.274, 2.4.1.275
   H(+) + UDP + lactosyl-N-acylsphingosine <=> beta-D-glucosyl-(1<->1)-ceramide + UDP-alpha-D-galactose  (intracellular)
   Genes: EBC_RS06410
   KEGG R03354, R06276

2. R06099, EC 3.2.1.23
   H2O + lactosyl-N-acylsphingosine <=> beta-D-glucosyl-(1<->1)-ceramide + D-galactopyranose  (intracellular)
   Genes: EBC_RS06410
   KEGG R03355, R06099